NP_bin_63_pep (JianfengLiu1/Biohydrogen_GEMs_iMeta): Transport
Organism: an organism or community that the file does not name
41 reactions and 31 genes.
The model file names no subsystems; reactions are grouped by the subsystem or pathway that their identifiers have in BiGG, VMH, KEGG or MetaCyc, so a group may be only a fragment of its pathway.

- 6-Phospho-D-gluconate [extracellular space] + H+ [extracellular space] <=> 6-Phospho-D-gluconate [cytosol] + H+ [cytosol]. 6 Phospho D gluconate transport inout via proton symport, no gene assigned.
- R Acetoin [extracellular space] + ATP [cytosol] + H2O [cytosol] => R Acetoin [cytosol] + ADP [cytosol] + H+ [cytosol] + Phosphate [cytosol]. Acetoin transport via ABC system, encoded by NP_bin_63_GM001307.
- Ala-His [extracellular space] + ATP [cytosol] + H2O [cytosol] => ADP [cytosol] + Ala-His [cytosol] + H+ [cytosol] + Phosphate [cytosol]. Dipeptide transport via ABC system ala-his, no gene assigned.
- AMP [extracellular space] + H+ [extracellular space] => AMP [cytosol] + H+ [cytosol]. AMP transport inout via proton symport, no gene assigned.
- L-Aspartate [extracellular space] + ATP [cytosol] + H2O [cytosol] => ADP [cytosol] + L-Aspartate [cytosol] + H+ [cytosol] + Phosphate [cytosol]. L-aspartate transport via ABC system (EC 3.6.3.21), encoded by NP_bin_63_GM001749.
- ATP [cytosol] + Calcium [cytosol] + H2O [cytosol] => ADP [cytosol] + Calcium [extracellular space] + H+ [cytosol] + Phosphate [cytosol]. Calcium efflux  via ABC system (EC 3.6.3.8), encoded by NP_bin_63_GM001199.
- CMP [extracellular space] + H+ [extracellular space] => CMP [cytosol] + H+ [cytosol]. CMP transport inout via proton symport, no gene assigned.
- Cytosine [extracellular space] + H+ [extracellular space] => Cytosine [cytosol] + H+ [cytosol]. Cytosine transport in via proton symport, no gene assigned.
- ATP [cytosol] + Fe2+ [extracellular space] + H2O [cytosol] => ADP [cytosol] + Fe2+ [cytosol] + H+ [cytosol] + Phosphate [cytosol]. Iron (II) transport via ABC system, encoded by NP_bin_63_GM000224 or NP_bin_63_GM001487.
- ATP [cytosol] + Iron (Fe3+) [extracellular space] + H2O [cytosol] => ADP [cytosol] + Iron (Fe3+) [cytosol] + H+ [cytosol] + Phosphate [cytosol]. Iron (III) transport via ABC system (EC 3.6.3.30), encoded by NP_bin_63_GM001054 or NP_bin_63_GM001055 or NP_bin_63_GM001706 or (NP_bin_63_GM001054 and NP_bin_63_GM001055) or (NP_bin_63_GM001055 and NP_bin_63_GM001706).
- D-Galactose [extracellular space] + H+ [extracellular space] => D-Galactose [cytosol] + H+ [cytosol]. D galactose transport in via proton symport, no gene assigned.
- ATP [cytosol] + L-Glutamate [extracellular space] + H2O [cytosol] => ADP [cytosol] + L-Glutamate [cytosol] + H+ [cytosol] + Phosphate [cytosol]. L-glutamate transport via ABC system (EC 3.6.3.21), encoded by NP_bin_63_GM001749.
- ATP [cytosol] + Glycine-glycine-glutamine tripeptide [extracellular space] + H2O [cytosol] => ADP [cytosol] + Glycine-glycine-glutamine tripeptide [cytosol] + H+ [cytosol] + Phosphate [cytosol]. Tripeptide transport, no gene assigned.
- GMP [extracellular space] + H+ [extracellular space] => GMP [cytosol] + H+ [cytosol]. GMP transport inout via proton symport, no gene assigned.
- ATP [cytosol] + Reduced glutathione [extracellular space] + H2O [cytosol] => ADP [cytosol] + Reduced glutathione [cytosol] + H+ [cytosol] + Phosphate [cytosol]. Glutathione transport, encoded by NP_bin_63_GM001585 or NP_bin_63_GM001749.
- Hydrogen sulfide [cytosol] <=> Hydrogen sulfide [extracellular space]. H2s transport (diffusion), spontaneous (no gene).
- Potassium [extracellular space] <=> Potassium [cytosol]. Potassium transport via uniport (facilitated diffusion), encoded by NP_bin_63_GM000327 and NP_bin_63_GM001612.
- ATP [cytosol] + H2O [cytosol] + Lysine-glutamine-glycine tripeptide [extracellular space] => ADP [cytosol] + H+ [cytosol] + Lysine-glutamine-glycine tripeptide [cytosol] + Phosphate [cytosol]. Tripeptide transport, no gene assigned.
- L-Malate [extracellular space] + Sodium [extracellular space] => L-Malate [cytosol] + Sodium [cytosol]. Namalate symporter, encoded by NP_bin_63_GM001616.
- ATP [cytosol] + H2O [cytosol] + D-Methionine [extracellular space] => ADP [cytosol] + H+ [cytosol] + D-Methionine [cytosol] + Phosphate [cytosol]. D-methionine transport via ABC system, encoded by NP_bin_63_GM000448.
- ATP [cytosol] + H2O [cytosol] + L-Methionine [extracellular space] => ADP [cytosol] + H+ [cytosol] + L-Methionine [cytosol] + Phosphate [cytosol]. L-methionine transport via ABC system, encoded by NP_bin_63_GM000448.
- Fumarate [extracellular space] + Sodium [extracellular space] => Fumarate [cytosol] + Sodium [cytosol]. Na+/fumarate symporter, encoded by NP_bin_63_GM001616.
- Magnesium [cytosol] <=> Magnesium [extracellular space]. Magnesium transport in/out via permease (no H+), encoded by NP_bin_63_GM000656 or NP_bin_63_GM001170.
- ATP [cytosol] + H2O [cytosol] + Manganese [extracellular space] => ADP [cytosol] + H+ [cytosol] + Manganese [cytosol] + Phosphate [cytosol]. Manganese transport via ABC system (EC 3.6.3.35), encoded by NP_bin_63_GM000918 or (NP_bin_63_GM000375 and NP_bin_63_GM000376).
- 2 H+ [extracellular space] + Sodium [cytosol] => 2 H+ [cytosol] + Sodium [extracellular space]. Sodium proton antiporter (H:NA is 2), encoded by NP_bin_63_GM000036.
- ATP [cytosol] + H2O [cytosol] + Phosphate [extracellular space] => ADP [cytosol] + H+ [cytosol] + 2 Phosphate [cytosol]. Phosphate transport via ABC system (EC 3.6.3.27), encoded by NP_bin_63_GM000952 or NP_bin_63_GM000953 or NP_bin_63_GM000955 or NP_bin_63_GM000958 or (NP_bin_63_GM000952 and NP_bin_63_GM000955 and NP_bin_63_GM000958).
- ATP [cytosol] + H2O [cytosol] + Diphosphate [extracellular space] => ADP [cytosol] + H+ [cytosol] + Phosphate [cytosol] + Diphosphate [cytosol]. Diphosphate transport in via ABC system, encoded by NP_bin_63_GM000955.
- H+ [extracellular space] + O-Phospho-L-serine [extracellular space] => H+ [cytosol] + O-Phospho-L-serine [cytosol]. O Phospho L serine transport in via proton symport, no gene assigned.
- ATP [cytosol] + H2O [cytosol] + D-Ribose [extracellular space] => ADP [cytosol] + H+ [cytosol] + Phosphate [cytosol] + D-Ribose [cytosol]. D-ribose transport via ABC system (EC 3.6.3.17), encoded by NP_bin_63_GM000448.
- ATP [cytosol] + H2O [cytosol] + Serine-glutamine-glycine tripeptide [extracellular space] => ADP [cytosol] + H+ [cytosol] + Phosphate [cytosol] + Serine-glutamine-glycine tripeptide [cytosol]. Tripeptide transport, no gene assigned.
- ATP [cytosol] + H2O [cytosol] + Sulfate [extracellular space] => ADP [cytosol] + H+ [cytosol] + Phosphate [cytosol] + Sulfate [cytosol]. Sulfate transport via ABC system (EC 3.6.3.25), encoded by NP_bin_63_GM001045 or NP_bin_63_GM001046 or NP_bin_63_GM001047 or (NP_bin_63_GM001045 and NP_bin_63_GM001046) or (NP_bin_63_GM001045 and NP_bin_63_GM001047) or (NP_bin_63_GM001046 and NP_bin_63_GM001047) or (NP_bin_63_GM001045 and NP_bin_63_GM001046 and NP_bin_63_GM001047).
- ATP [cytosol] + H2O [cytosol] + Zinc [extracellular space] => ADP [cytosol] + H+ [cytosol] + Phosphate [cytosol] + Zinc [cytosol]. Zinc transport via ABC system (EC 3.6.3.5), encoded by NP_bin_63_GM000375 and NP_bin_63_GM000376.
- Co2+ [cytosol] <=> Co2+ [extracellular space]. Cobalt (Co+2) transport via diffusion (extracellular to cytoplasm), encoded by NP_bin_63_GM000656 or NP_bin_63_GM001170.
- ATP [cytosol] + Co2+ [extracellular space] + H2O [cytosol] => ADP [cytosol] + Co2+ [cytosol] + H+ [cytosol] + Phosphate [cytosol]. Cobalt transport via ABC system, encoded by NP_bin_63_GM001216 or (NP_bin_63_GM001218 and NP_bin_63_GM001220).
- ATP [cytosol] + Copper [extracellular space] + H2O [cytosol] => ADP [cytosol] + Copper [cytosol] + H+ [cytosol] + Phosphate [cytosol]. Copper transport via ABC system (EC 3.6.3.4), encoded by NP_bin_63_GM001178.
- ATP [cytosol] + Copper [cytosol] + H2O [cytosol] => ADP [cytosol] + Copper [extracellular space] + H+ [cytosol] + Phosphate [cytosol]. Copper export via ATPase (EC 3.6.3.4), encoded by NP_bin_63_GM001632.
- Sodium [extracellular space] + Succinate [extracellular space] => Sodium [cytosol] + Succinate [cytosol]. Na+/succinate symporter, encoded by NP_bin_63_GM001616.
- Succinate [cytosol] + L-tartrate [extracellular space] <=> Succinate [extracellular space] + L-tartrate [cytosol]. Tartrate/succinate antiporter, no gene assigned.
Boundary reactions, cytosol, both ways: Benzaldehyde.
Boundary reactions, extracellular space, both ways: Chloride; Dihydroxyacetone.

Genes: NP_bin_63_GM001307, NP_bin_63_GM001749, NP_bin_63_GM001199, NP_bin_63_GM000656, NP_bin_63_GM001170, NP_bin_63_GM001216, NP_bin_63_GM001218, NP_bin_63_GM001220, NP_bin_63_GM001178, NP_bin_63_GM001632, NP_bin_63_GM000224, NP_bin_63_GM001487, NP_bin_63_GM001054, NP_bin_63_GM001055, NP_bin_63_GM001706, NP_bin_63_GM001585, NP_bin_63_GM001616, NP_bin_63_GM000327, NP_bin_63_GM001612, NP_bin_63_GM000448, NP_bin_63_GM000918, NP_bin_63_GM000375, NP_bin_63_GM000376, NP_bin_63_GM000036, NP_bin_63_GM000952, NP_bin_63_GM000953, NP_bin_63_GM000955, NP_bin_63_GM000958, NP_bin_63_GM001045, NP_bin_63_GM001046, NP_bin_63_GM001047